Pseudomonas_SEED_model (SystemsBioinformatics/pub-data): Polycyclic aromatic hydrocarbon degradation
Organism: Pseudomonas putida KT2440
3 reactions and 3 genes.
The model file names no subsystems; reactions are grouped by the subsystem or pathway that their identifiers have in BiGG, VMH, KEGG or MetaCyc, so a group may be only a fragment of its pathway.

reaction | equation | compartment | EC | gene rule | PMID
R05649 | H2O + NAD + 1-Hydroxy-2-naphthaldehyde <-> 2 H+ + NADH + 1-Hydroxy-2-naphthoate | cytosol_0 | 1.2.1.- | PP_1989 or PP_1147 | -
benzene 1 4 dicarboxylate NADH oxygen oxidoreductase 1 2 hydroxylating | H+ + O2 + NADH + Terephthalate <-> NAD + Terephthalate-1,2-cis-dihydrodiol | cytosol_0 | 1.14.12.15 | PP_0808 | -
2 formylbenzoate NAD plus oxidoreductase | H2O + NAD + o-Formylbenzoic acid <-> 2 H+ + NADH + Phthalate | cytosol_0 | 1.2.1.78 | PP_1147 or PP_1989 | -

Genes: PP_1989, PP_1147, PP_0808